One subsystem of AGORA 1.03 Bacillus flexus 27Col1.1E, a genome-scale metabolic model of Bacillus flexus 27Col1.1E: 18 reactions and 7 genes.

1. Hydrolysis of L-alanyl-L-aspartate
   L-alanyl-L-aspartate + H2O ⇌ L-alanine + L-aspartate(1-)  (cytosol)
   Genes: (g.209156.CDS.5612 or g.209156.CDS.4927 or g.209156.CDS.819) or g.209156.CDS.4619 or g.209156.CDS.2942 or g.209156.CDS.3364 or g.209156.CDS.122

2. Hydrolysis of L-alanyl-L-glutamine
   L-alanyl-L-glutamine + H2O ⇌ L-alanine + L-glutamine  (cytosol)
   Genes: (g.209156.CDS.4927 or g.209156.CDS.819 or g.209156.CDS.5612) or g.209156.CDS.4619 or g.209156.CDS.2942 or g.209156.CDS.3364 or g.209156.CDS.122

3. Hydrolysis of L-alanyl-L-glutamate
   L-alanyl-L-glutamate + H2O ⇌ L-alanine + L-glutamate(1-)  (cytosol)
   Genes: (g.209156.CDS.4927 or g.209156.CDS.819 or g.209156.CDS.5612) or g.209156.CDS.4619 or g.209156.CDS.2942 or g.209156.CDS.3364 or g.209156.CDS.122

4. Hydrolysis of L-alanylglycine
   L-alanylglycine + H2O ⇌ L-alanine + Glycine  (cytosol)
   Genes: (g.209156.CDS.4927 or g.209156.CDS.819 or g.209156.CDS.5612) or g.209156.CDS.4619 or g.209156.CDS.2942 or g.209156.CDS.3364 or g.209156.CDS.122

5. Hydrolysis of L-alanyl-L-histidine
   L-alanyl-L-histidine + H2O ⇌ L-alanine + L-histidine  (cytosol)
   Genes: (g.209156.CDS.819 or g.209156.CDS.4927 or g.209156.CDS.5612) or g.209156.CDS.4619 or g.209156.CDS.2942 or g.209156.CDS.3364 or g.209156.CDS.122

6. Hydrolysis of L-alanyl-L-leucine
   L-alanyl-L-leucine + H2O ⇌ L-alanine + L-leucine  (cytosol)
   Genes: (g.209156.CDS.5612 or g.209156.CDS.819 or g.209156.CDS.4927) or g.209156.CDS.4619 or g.209156.CDS.2942 or g.209156.CDS.3364 or g.209156.CDS.122

7. Hydrolysis of L-alanyl-L-threonine
   L-alanyl-L-threonine + H2O ⇌ L-alanine + L-threonine  (cytosol)
   Genes: (g.209156.CDS.819 or g.209156.CDS.4927 or g.209156.CDS.5612) or g.209156.CDS.4619 or g.209156.CDS.2942 or g.209156.CDS.3364 or g.209156.CDS.122

8. Hydrolysis of L-methionyl-L-alanine
   H2O + L-methionyl-L-alanine ⇌ L-alanine + L-methionine  (cytosol)
   Genes: (g.209156.CDS.5612 or g.209156.CDS.819 or g.209156.CDS.4927) or g.209156.CDS.4619 or g.209156.CDS.2942 or g.209156.CDS.3364 or g.209156.CDS.122

9. Hydrolysis of Glycyl-L-methionine
   Glycyl-L-methionine + H2O ⇌ Glycine + L-methionine  (cytosol)
   Genes: (g.209156.CDS.5612 or g.209156.CDS.4927 or g.209156.CDS.819) or g.209156.CDS.4619 or g.209156.CDS.2942 or g.209156.CDS.3364 or g.209156.CDS.122

10. Hydrolysis of Glycyl-L-asparagine
   Glycyl-L-asparagine + H2O ⇌ L-asparagine + Glycine  (cytosol)
   Genes: (g.209156.CDS.4927 or g.209156.CDS.819 or g.209156.CDS.5612) or g.209156.CDS.4619 or g.209156.CDS.2942 or g.209156.CDS.3364 or g.209156.CDS.122

11. Hydrolysis of Glycyl-L-aspartate
   Glycyl-L-aspartate + H2O ⇌ L-aspartate(1-) + Glycine  (cytosol)
   Genes: (g.209156.CDS.819 or g.209156.CDS.4927 or g.209156.CDS.5612) or g.209156.CDS.4619 or g.209156.CDS.2942 or g.209156.CDS.3364 or g.209156.CDS.122

12. Hydrolysis of Glycyl-L-glutamine
   Glycyl-L-glutamine + H2O ⇌ L-glutamine + Glycine  (cytosol)
   Genes: (g.209156.CDS.4927 or g.209156.CDS.819 or g.209156.CDS.5612) or g.209156.CDS.4619 or g.209156.CDS.2942 or g.209156.CDS.3364 or g.209156.CDS.122

13. Hydrolysis of Glycyl-L-glutamate
   Glycyl-L-glutamate + H2O ⇌ L-glutamate(1-) + Glycine  (cytosol)
   Genes: (g.209156.CDS.4927 or g.209156.CDS.819 or g.209156.CDS.5612) or g.209156.CDS.4619 or g.209156.CDS.2942 or g.209156.CDS.3364 or g.209156.CDS.122

14. Hydrolysis of Glycylleucine, EC 3.4.11.2
   Glycylleucine + H2O ⇌ Glycine + L-leucine  (cytosol)
   Genes: (g.209156.CDS.4927 or g.209156.CDS.819 or g.209156.CDS.5612) or g.209156.CDS.4619 or g.209156.CDS.2942 or g.209156.CDS.3364 or g.209156.CDS.122

15. Hydrolysis of Glycylphenylalanine, EC 3.4.11.2, 3.4.13
   Glycylphenylalanine + H2O ⇌ Glycine + L-phenylalanine  (cytosol)
   Genes: (g.209156.CDS.819 or g.209156.CDS.4927 or g.209156.CDS.5612) or g.209156.CDS.4619 or g.209156.CDS.2942 or g.209156.CDS.3364 or g.209156.CDS.122

16. Hydrolysis of Prolylglycine, EC 3.4.13.18
   Glycylproline + H2O ⇌ Glycine + L-proline  (cytosol)
   Genes: (g.209156.CDS.819 or g.209156.CDS.4927 or g.209156.CDS.5612) or g.209156.CDS.4619 or g.209156.CDS.2942 or g.209156.CDS.3364 or g.209156.CDS.122

17. Hydrolysis of Glycyl-L-tyrosine
   Glycyl-L-tyrosine + H2O ⇌ Glycine + L-tyrosine  (cytosol)
   Genes: (g.209156.CDS.4927 or g.209156.CDS.819 or g.209156.CDS.5612) or g.209156.CDS.4619 or g.209156.CDS.2942 or g.209156.CDS.3364 or g.209156.CDS.122

18. Gly-Cys aminopeptidase
   Gly-Cys + H2O → L-cysteine + Glycine  (cytosol)
   Genes: (g.209156.CDS.5612 or g.209156.CDS.819 or g.209156.CDS.4927) or g.209156.CDS.4619 or g.209156.CDS.2942 or g.209156.CDS.3364 or g.209156.CDS.122

Genes: g.209156.CDS.5612, g.209156.CDS.4927, g.209156.CDS.819, g.209156.CDS.4619, g.209156.CDS.2942, g.209156.CDS.3364, g.209156.CDS.122

Subsystem: Peptide metabolism